# Cardiolipin Biosynthesis CL(i-14:0/i-16:0/18:0/a-21:0) (SMP0516778)

Organism: Mus musculus
Category: Metabolite Pathway / Metabolic

## Summary
Cardiolipin (CL) is an important component of the inner mitochondrial membrane where it constitutes about 20% of the total lipid composition. It is essential for the optimal function of numerous enzymes that are involved in mitochondrial energy metabolism (Wikipedia). Cardiolipin biosynthesis occurs mainly in the mitochondria, but there also exists an alternative synthesis route for CDP-diacylglycerol that takes place in the endoplasmic reticulum. This second route may supplement this pathway. All membrane-localized enzymes are coloured dark green in the image. First, dihydroxyacetone phosphate (or glycerone phosphate) from glycolysis is used by the cytosolic enzyme glycerol-3-phosphate dehydrogenase [NAD(+)] to synthesize sn-glycerol 3-phosphate. Second, the mitochondrial outer membrane enzyme glycerol-3-phosphate acyltransferase esterifies an acyl-group to the sn-1 position of sn-glycerol 3-phosphate to form 1-acyl-sn-glycerol 3-phosphate (lysophosphatidic acid or LPA). Third, the enzyme 1-acyl-sn-glycerol-3-phosphate acyltransferase converts LPA into phosphatidic acid (PA or 1,2-diacyl-sn-glycerol 3-phosphate) by esterifying an acyl-group to the sn-2 position of the glycerol backbone. PA is then transferred to the inner mitochondrial membrane to continue cardiolipin synthesis. Fourth, magnesium-dependent phosphatidate cytidylyltransferase catalyzes the conversion of PA into CDP-diacylglycerol. Fifth, CDP-diacylglycerol--glycerol-3-phosphate 3-phosphatidyltransferase synthesizes phosphatidylglycerophosphate (PGP). Sixth, phosphatidylglycerophosphatase and protein-tyrosine phosphatase dephosphorylates PGP to form phosphatidylglycerol (PG). Last, cardiolipin synthase catalyzes the synthesis of cardiolipin by transferring a phosphatidyl group from a second CDP-diacylglycerol to PG. It requires a divalent metal cation cofactor.

## Proteins
Glycerol-3-phosphate dehydrogenase [NAD(+)], cytoplasmic (Gpd1, P13707); Glycerol-3-phosphate dehydrogenase [NAD(+)], cytoplasmic (Gpd1, Q5DTS5); 1-Acyl-sn-glycerol-3-phosphate acyltransferase epsilon (Agpat5, Q9D1E8); 1-acyl-sn-glycerol-3-phosphate acyltransferase epsilon (Agpat5, Q8CGN6); Phosphatidate cytidylyltransferase 2 (Cds2, Q99L43); Phosphatidate cytidylyltransferase 2 (Cds2, Q6NSU1); CDP-diacylglycerol--glycerol-3-phosphate 3-phosphatidyltransferase, mitochondrial (Pgs1, Q8BHF7); CDP-diacylglycerol--glycerol-3-phosphate 3-phosphatidyltransferase, mitochondrial (Pgs1, Q8R4R7); Phosphatidylglycerophosphatase and protein-tyrosine phosphatase 1 (Ptpmt1, Q66GT5); Phosphatidylglycerophosphatase and protein-tyrosine phosphatase 1 (Ptpmt1, Q9D622); Glycerol-3-phosphate acyltransferase; Cardiolipin synthase

## Genes in the diagram
Gpam, Crls1

## Metabolites
CDP-DG(i-14:0/i-16:0); Coenzyme A; Cytidine monophosphate; Cytidine triphosphate; Dihydroxyacetone phosphate; Glycerol 3-phosphate; Hydrogen Ion; Isohexadecanoyl-CoA; Isotetradecanoyl-CoA; LysoPA(i-14:0/0:0); NAD; NADH; PA(i-14:0/i-16:0); PG(16:0/16:0); PGP(i-14:0/i-16:0); Phosphate; Pyrophosphate; Water

## Reactions among these elements
1. Dihydroxyacetone phosphate + NADH => Glycerol 3-phosphate + NAD; enzyme: Glycerol-3-phosphate dehydrogenase [NAD(+)], cytoplasmic (Gpd1)
2. Isotetradecanoyl-CoA + Glycerol 3-phosphate => Coenzyme A + LysoPA(i-14:0/0:0); enzyme: Glycerol-3-phosphate acyltransferase
3. LysoPA(i-14:0/0:0) + Isohexadecanoyl-CoA => PA(i-14:0/i-16:0) + Coenzyme A; enzyme: 1-Acyl-sn-glycerol-3-phosphate acyltransferase epsilon
4. Cytidine triphosphate + PA(i-14:0/i-16:0) => Pyrophosphate + CDP-DG(i-14:0/i-16:0); enzyme: Phosphatidate cytidylyltransferase 2
5. CDP-DG(i-14:0/i-16:0) + Glycerol 3-phosphate => PGP(i-14:0/i-16:0) + Cytidine monophosphate; enzyme: CDP-diacylglycerol--glycerol-3-phosphate 3-phosphatidyltransferase, mitochondrial

## References
PMID 3027100, PMID 3755721, PMID 3015943, PMID 1721057, PMID 16682971, PMID 16141072